Glutathione metabolism in Phocaeicola vulgatus
Subsystem of 821.4637 (emmamglass/ProbioticsAndWomensHealth), a genome-scale metabolic model of Phocaeicola vulgatus. It holds 6 reactions and 16 genes.
The model file names no subsystems; reactions are grouped by the subsystem or pathway that their identifiers have in BiGG, VMH, KEGG or MetaCyc, so a group may be only a fragment of its pathway.
Gene identifiers with a prefix, such as bvu:BVU_1274, appear to be sequence matches in KEGG and can belong to other species.

1. Cytosol Aminopeptidase (rxn31689_c), EC 3.4.11.1, 3.4.11.2, 3.4.11.23
   R-S-Cysteinylglycine + H2O <-> R-S-Alanine + Glycine  (cytosol)
   Genes: bvu:BVU_1274 or nur:ATY38_14835 or nco:AAW31_09975 or asx:CDL62_03600 or nit:NAL212_2064 or cis:CINS_0484 or bvu:BVU_1927 or selt:BCS37_04265 or bvu:BVU_2372

2. L-cysteinylglycine dipeptidase (rxn32991_c), EC 3.4.11.1, 3.4.11.2, 3.4.11.23
   Cys-Gly + H2O <-> Glycine + L-Cysteine  (cytosol)
   Genes: bvu:BVU_1274 or nur:ATY38_14835 or nco:AAW31_09975 or asx:CDL62_03600 or nit:NAL212_2064 or cis:CINS_0484 or bvu:BVU_1927 or selt:BCS37_04265 or bvu:BVU_2372

3. Isocitrate Dehydrogenase (Nadp+) (rxn33806_c), EC 1.1.1.42
   NADP + Isocitrate -> NADPH + CO2 + 2-Oxoglutarate  (cytosol)
   Genes: bvu:BVU_1960

4. GLUTATHIONE PEROXIDASE 6 (rxn33349_c), EC 1.11.1.9
   H2O2 + 2 GSH -> 2 H2O + Oxidized glutathione  (cytosol)
   Genes: ttz:FHG85_06940 or bvu:BVU_3460 or salh:HMF8227_01363 or naq:D0T90_07775 or tsv:DSM104635_02338

5. gamma-L-Glutamyl-L-cysteinyl-glycine:spermidine ligase (ADP-forming) (rxn01403_c), EC 6.3.1.8, 6.3.1.9
   ATP + GSH + Spermidine -> Glutathionylspermidine + ADP + Phosphate + H+  (cytosol)
   Genes: prot:BTA34_02605

6. gamma-L-Glutamyl-L-cysteinyl-glycine:spermidine amidase (rxn01404_c), EC 3.5.1.-, 3.5.1.78
   H2O + Glutathionylspermidine <-> GSH + Spermidine  (cytosol)
   Genes: prot:BTA34_02605